One subsystem of Path2Models BMID000000140820, a genome-scale metabolic model of Coxiella burnetii (strain CbuK_Q154): 1 reaction and 4 genes.
The model assigns no subsystems; reactions are grouped by the KEGG pathway of their KEGG reaction, so a group may be only a fragment of its pathway. Arrows are two-way because the pipeline did not curate directions.

1. Acetyl-CoA:carbon-dioxide ligase (ADP-forming), EC 6.4.1.2
   H(+) + malonyl-CoA(5-) + ADP + phosphate <=> acetyl-CoA(4-) + ATP + bicarbonate  (intracellular)
   Genes: CbuK_0281 or CbuK_0282 or CbuK_0758 or CbuK_1738
   KEGG R00742

Genes: CbuK_0281, CbuK_0282, CbuK_0758, CbuK_1738

Subsystem: Aflatoxin biosynthesis